A KEGG organism pathway
Organism: Yersinia pestis Antiqua (biovar Antiqua) (Prokaryotes > Bacteria > Enterobacteria > Yersinia)
Projected from a reference pathway through KEGG orthologs, so not all of it need apply to this organism.

Reaction sequence 1 (genes listed for only part of it):
1) Palmitoyl-CoA => trans-Hexadec-2-enoyl-CoA. Palmitoyl-CoA + FAD <=> trans-Hexadec-2-enoyl-CoA + FADH2 (R01279, EC 1.3.99.-). Catalysed by acyl-CoA dehydrogenase: YPA_2735.
2) trans-Hexadec-2-enoyl-CoA <=> (S)-3-Hydroxyhexadecanoyl-CoA. (S)-3-Hydroxyhexadecanoyl-CoA <=> trans-Hexadec-2-enoyl-CoA + H2O (R04738, EC 4.2.1.17). Catalysed by 3-hydroxyacyl-CoA dehydrogenase / enoyl-CoA hydratase / 3-hydroxybutyryl-CoA epimerase: YPA_2097; 3-hydroxyacyl-CoA dehydrogenase / enoyl-CoA hydratase / 3-hydroxybutyryl-CoA epimerase / enoyl-CoA isomerase: YPA_3436.
3) (S)-3-Hydroxyhexadecanoyl-CoA <=> 3-Oxopalmitoyl-CoA. (S)-3-Hydroxyhexadecanoyl-CoA + NAD+ <=> 3-Oxopalmitoyl-CoA + NADH + H+ (R04737, EC 1.1.1.35). Catalysed by 3-hydroxyacyl-CoA dehydrogenase / enoyl-CoA hydratase / 3-hydroxybutyryl-CoA epimerase: YPA_2097; 3-hydroxyacyl-CoA dehydrogenase / enoyl-CoA hydratase / 3-hydroxybutyryl-CoA epimerase / enoyl-CoA isomerase: YPA_3436.
4) 3-Oxopalmitoyl-CoA <=> Tetradecanoyl-CoA + Acetyl-CoA. Tetradecanoyl-CoA + Acetyl-CoA <=> CoA + 3-Oxopalmitoyl-CoA (R03991, EC 2.3.1.16). Catalysed by acetyl-CoA acyltransferase: YPA_2098, YPA_3437.
5) Tetradecanoyl-CoA => trans-Tetradec-2-enoyl-CoA. Tetradecanoyl-CoA + FAD <=> trans-Tetradec-2-enoyl-CoA + FADH2 (R03990, EC 1.3.99.-). Catalysed by acyl-CoA dehydrogenase: YPA_2735.
6) trans-Tetradec-2-enoyl-CoA <=> (S)-3-Hydroxytetradecanoyl-CoA. (S)-3-Hydroxytetradecanoyl-CoA <=> trans-Tetradec-2-enoyl-CoA + H2O (R04740, EC 4.2.1.17). Catalysed by 3-hydroxyacyl-CoA dehydrogenase / enoyl-CoA hydratase / 3-hydroxybutyryl-CoA epimerase: YPA_2097; 3-hydroxyacyl-CoA dehydrogenase / enoyl-CoA hydratase / 3-hydroxybutyryl-CoA epimerase / enoyl-CoA isomerase: YPA_3436.
7) (S)-3-Hydroxytetradecanoyl-CoA <=> 3-Oxotetradecanoyl-CoA. (S)-3-Hydroxytetradecanoyl-CoA + NAD+ <=> 3-Oxotetradecanoyl-CoA + NADH (R04739, EC 1.1.1.35). Catalysed by 3-hydroxyacyl-CoA dehydrogenase / enoyl-CoA hydratase / 3-hydroxybutyryl-CoA epimerase: YPA_2097; 3-hydroxyacyl-CoA dehydrogenase / enoyl-CoA hydratase / 3-hydroxybutyryl-CoA epimerase / enoyl-CoA isomerase: YPA_3436.
8) 3-Oxotetradecanoyl-CoA <=> Lauroyl-CoA + Acetyl-CoA. Lauroyl-CoA + Acetyl-CoA <=> CoA + 3-Oxotetradecanoyl-CoA (R03858, EC 2.3.1.16). Catalysed by acetyl-CoA acyltransferase: YPA_2098, YPA_3437.
9) Lauroyl-CoA => 2-trans-Dodecenoyl-CoA. Lauroyl-CoA + FAD <=> 2-trans-Dodecenoyl-CoA + FADH2 (R03857, EC 1.3.99.-). Catalysed by acyl-CoA dehydrogenase: YPA_2735.
10) 2-trans-Dodecenoyl-CoA <=> (S)-3-Hydroxydodecanoyl-CoA. (S)-3-Hydroxydodecanoyl-CoA <=> 2-trans-Dodecenoyl-CoA + H2O (R04170, EC 4.2.1.17). Catalysed by 3-hydroxyacyl-CoA dehydrogenase / enoyl-CoA hydratase / 3-hydroxybutyryl-CoA epimerase: YPA_2097; 3-hydroxyacyl-CoA dehydrogenase / enoyl-CoA hydratase / 3-hydroxybutyryl-CoA epimerase / enoyl-CoA isomerase: YPA_3436.
11) (S)-3-Hydroxydodecanoyl-CoA <=> 3-Oxododecanoyl-CoA. (S)-3-Hydroxydodecanoyl-CoA + NAD+ <=> 3-Oxododecanoyl-CoA + NADH + H+ (R04741, EC 1.1.1.35). Catalysed by 3-hydroxyacyl-CoA dehydrogenase / enoyl-CoA hydratase / 3-hydroxybutyryl-CoA epimerase: YPA_2097; 3-hydroxyacyl-CoA dehydrogenase / enoyl-CoA hydratase / 3-hydroxybutyryl-CoA epimerase / enoyl-CoA isomerase: YPA_3436.
12) 3-Oxododecanoyl-CoA <=> Decanoyl-CoA + Acetyl-CoA. Decanoyl-CoA + Acetyl-CoA <=> CoA + 3-Oxododecanoyl-CoA (R04742, EC 2.3.1.16). Catalysed by acetyl-CoA acyltransferase: YPA_2098, YPA_3437.
13) Decanoyl-CoA => trans-Dec-2-enoyl-CoA. Decanoyl-CoA + FAD <=> trans-Dec-2-enoyl-CoA + FADH2 (R04754, EC 1.3.99.-). Catalysed by acyl-CoA dehydrogenase: YPA_2735.
14) trans-Dec-2-enoyl-CoA <=> (S)-Hydroxydecanoyl-CoA. (S)-Hydroxydecanoyl-CoA <=> trans-Dec-2-enoyl-CoA + H2O (R04744, EC 4.2.1.17). Catalysed by 3-hydroxyacyl-CoA dehydrogenase / enoyl-CoA hydratase / 3-hydroxybutyryl-CoA epimerase: YPA_2097; 3-hydroxyacyl-CoA dehydrogenase / enoyl-CoA hydratase / 3-hydroxybutyryl-CoA epimerase / enoyl-CoA isomerase: YPA_3436.
15) (S)-Hydroxydecanoyl-CoA <=> 3-Oxodecanoyl-CoA. Reaction R04743. No gene is listed for this step.
16) 3-Oxodecanoyl-CoA <=> Octanoyl-CoA + Acetyl-CoA. Octanoyl-CoA + Acetyl-CoA <=> CoA + 3-Oxodecanoyl-CoA (R03778, EC 2.3.1.16). Catalysed by acetyl-CoA acyltransferase: YPA_2098, YPA_3437.
17) Octanoyl-CoA => trans-Oct-2-enoyl-CoA. Octanoyl-CoA + FAD <=> trans-Oct-2-enoyl-CoA + FADH2 (R03777, EC 1.3.99.-). Catalysed by acyl-CoA dehydrogenase: YPA_2735.
18) trans-Oct-2-enoyl-CoA <=> (S)-3-Hydroxyoctanoyl-CoA. (S)-3-Hydroxyoctanoyl-CoA <=> trans-Oct-2-enoyl-CoA + H2O (R04746, EC 4.2.1.17). Catalysed by 3-hydroxyacyl-CoA dehydrogenase / enoyl-CoA hydratase / 3-hydroxybutyryl-CoA epimerase: YPA_2097; 3-hydroxyacyl-CoA dehydrogenase / enoyl-CoA hydratase / 3-hydroxybutyryl-CoA epimerase / enoyl-CoA isomerase: YPA_3436.
19) (S)-3-Hydroxyoctanoyl-CoA <=> 3-Oxooctanoyl-CoA. (S)-3-Hydroxyoctanoyl-CoA + NAD+ <=> 3-Oxooctanoyl-CoA + NADH + H+ (R04745, EC 1.1.1.35). Catalysed by 3-hydroxyacyl-CoA dehydrogenase / enoyl-CoA hydratase / 3-hydroxybutyryl-CoA epimerase: YPA_2097; 3-hydroxyacyl-CoA dehydrogenase / enoyl-CoA hydratase / 3-hydroxybutyryl-CoA epimerase / enoyl-CoA isomerase: YPA_3436.
20) 3-Oxooctanoyl-CoA <=> Hexanoyl-CoA + Acetyl-CoA. Hexanoyl-CoA + Acetyl-CoA <=> CoA + 3-Oxooctanoyl-CoA (R04747, EC 2.3.1.16). Catalysed by acetyl-CoA acyltransferase: YPA_2098, YPA_3437.
21) Hexanoyl-CoA => trans-Hex-2-enoyl-CoA. Hexanoyl-CoA + FAD <=> trans-Hex-2-enoyl-CoA + FADH2 (R04751, EC 1.3.99.-). Catalysed by acyl-CoA dehydrogenase: YPA_2735.
22) trans-Hex-2-enoyl-CoA <=> (S)-Hydroxyhexanoyl-CoA. (S)-Hydroxyhexanoyl-CoA <=> trans-Hex-2-enoyl-CoA + H2O (R04749, EC 4.2.1.17). Catalysed by 3-hydroxyacyl-CoA dehydrogenase / enoyl-CoA hydratase / 3-hydroxybutyryl-CoA epimerase: YPA_2097; 3-hydroxyacyl-CoA dehydrogenase / enoyl-CoA hydratase / 3-hydroxybutyryl-CoA epimerase / enoyl-CoA isomerase: YPA_3436.
23) (S)-Hydroxyhexanoyl-CoA <=> 3-Oxohexanoyl-CoA. (S)-Hydroxyhexanoyl-CoA + NAD+ <=> 3-Oxohexanoyl-CoA + NADH + H+ (R04748, EC 1.1.1.35). Catalysed by 3-hydroxyacyl-CoA dehydrogenase / enoyl-CoA hydratase / 3-hydroxybutyryl-CoA epimerase: YPA_2097; 3-hydroxyacyl-CoA dehydrogenase / enoyl-CoA hydratase / 3-hydroxybutyryl-CoA epimerase / enoyl-CoA isomerase: YPA_3436.
24) 3-Oxohexanoyl-CoA <=> Butanoyl-CoA + Acetyl-CoA. Acetyl-CoA + Butanoyl-CoA <=> CoA + 3-Oxohexanoyl-CoA (R01177, EC 2.3.1.16). Catalysed by acetyl-CoA acyltransferase: YPA_2098, YPA_3437.
25) Butanoyl-CoA => Crotonoyl-CoA. Butanoyl-CoA + FAD <=> FADH2 + Crotonoyl-CoA (R01175, EC 1.3.99.-). Catalysed by acyl-CoA dehydrogenase: YPA_2735.
26) Crotonoyl-CoA <=> (S)-3-Hydroxybutanoyl-CoA. (S)-3-Hydroxybutanoyl-CoA <=> Crotonoyl-CoA + H2O (R03026, EC 4.2.1.17). Catalysed by 3-hydroxyacyl-CoA dehydrogenase / enoyl-CoA hydratase / 3-hydroxybutyryl-CoA epimerase: YPA_2097; 3-hydroxyacyl-CoA dehydrogenase / enoyl-CoA hydratase / 3-hydroxybutyryl-CoA epimerase / enoyl-CoA isomerase: YPA_3436.
27) (S)-3-Hydroxybutanoyl-CoA <=> Acetoacetyl-CoA. (S)-3-Hydroxybutanoyl-CoA + NAD+ <=> Acetoacetyl-CoA + NADH + H+ (R01975, EC 1.1.1.35). Catalysed by 3-hydroxyacyl-CoA dehydrogenase / enoyl-CoA hydratase / 3-hydroxybutyryl-CoA epimerase: YPA_2097; 3-hydroxyacyl-CoA dehydrogenase / enoyl-CoA hydratase / 3-hydroxybutyryl-CoA epimerase / enoyl-CoA isomerase: YPA_3436.
28) Acetoacetyl-CoA <=> Acetyl-CoA. 2 Acetyl-CoA <=> CoA + Acetoacetyl-CoA (R00238, EC 2.3.1.16). Catalysed by acetyl-CoA acyltransferase: YPA_2098, YPA_3437.

Further reactions:
Hexadecanoic acid <=> Palmitoyl-CoA. ATP + Hexadecanoic acid + CoA <=> AMP + Palmitoyl-CoA + Diphosphate (R01280, EC 6.2.1.3). Catalysed by long-chain-fatty-acid---CoA ligase: YPA_1457, YPA_3561.
(S)-3-Hydroxybutanoyl-CoA <=> (R)-3-Hydroxybutanoyl-CoA (R03276, EC 5.1.2.3). Catalysed by 3-hydroxyacyl-CoA dehydrogenase / enoyl-CoA hydratase / 3-hydroxybutyryl-CoA epimerase: YPA_2097; 3-hydroxyacyl-CoA dehydrogenase / enoyl-CoA hydratase / 3-hydroxybutyryl-CoA epimerase / enoyl-CoA isomerase: YPA_3436.
Acyl-carrier protein + Long-chain fatty acid <=> Long-chain acyl-[acyl-carrier protein]. ATP + Long-chain fatty acid + Acyl-carrier protein <=> AMP + Diphosphate + Long-chain acyl-[acyl-carrier protein] (R01406, EC 6.2.1.20). Catalysed by acyl-[acyl-carrier-protein]-phospholipid O-acyltransferase / long-chain-fatty-acid--[acyl-carrier-protein] ligase: YPA_0476.
cis,cis-3,6-Dodecadienoyl-CoA <=> trans,cis-Lauro-2,6-dienoyl-CoA (R04756, EC 5.3.3.8). Catalysed by 3-hydroxyacyl-CoA dehydrogenase / enoyl-CoA hydratase / 3-hydroxybutyryl-CoA epimerase / enoyl-CoA isomerase: YPA_3436.
Primary alcohol <=> Aldehyde. Primary alcohol + NAD+ <=> Aldehyde + NADH + H+ (R00623, EC 1.1.1.1). Catalysed by S-(hydroxymethyl)glutathione dehydrogenase / alcohol dehydrogenase: YPA_0797; acetaldehyde dehydrogenase / alcohol dehydrogenase: YPA_1537.

This pathway is Fatty acid degradation - Yersinia pestis Antiqua (biovar Antiqua).
KEGG pathway ypa00071
Class: Metabolism > Lipid metabolism

Modules complete in this genome:
beta-Oxidation, acyl-CoA synthesis (M00086)
beta-Oxidation (M00087)
